Galactose metabolism in Salmonella enterica subsp enterica serovar Enteritidis str 648904 3 6
Subsystem of AGORA2 Salmonella enterica subsp enterica serovar Enteritidis str 648904 3 6, a genome-scale metabolic model of Salmonella enterica subsp enterica serovar Enteritidis str 648904 3 6, version 2.01. It holds 12 reactions and 20 genes.

1. galactose-6-phosphate isomerase, EC 5.3.1.26
   6-Phospho-D-galactose <=> D-Tagatose 6-phosphate  (cytosol)
   Genes: WP_000151703.1 or SEEE0436_RS36740

2. Galactitol-1-phosphate dehydrogenase, EC 1.1.1.251
   Galactitol 1-phosphate + NAD+ <=> H+ + NADH + D-Tagatose 6-phosphate  (cytosol)
   Genes: (WP_000844185.1 or SEEE0436_RS30850) or (WP_000844185.1 or SEEE0436_RS30850)

3. galactonate dehydratase, EC 4.2.1.6
   D-Galactonate => 2-Dehydro-3-deoxy-D-galactonate + H2O  (cytosol)
   Genes: SEEE0436_RS33550 or SEEE0436_RS33550

4. 2-dehydro-3-deoxygalactonokinase, EC 2.7.1.58
   2-Dehydro-3-deoxy-D-galactonate + ATP => 2-Dehydro-3-deoxy-D-galactonate 6-phosphate + ADP + H+  (cytosol)
   Genes: SEEE0436_RS33560

5. 2-dehydro-3-deoxy-6-phosphogalactonate aldolase, EC 4.1.2.21
   2-Dehydro-3-deoxy-D-galactonate 6-phosphate <=> Glyceraldehyde 3-phosphate + Pyruvate  (cytosol)
   Genes: SEEE0436_RS33555 or SEEE0436_RS41205

6. Galactokinase, EC 2.7.1.6
   ATP + D-Galactose => ADP + D-galactopyranose 1-phosphate + H+  (cytosol)
   Genes: SEEE0436_RS35230 or WP_001049364.1

7. Galactose-1-Phosphate Uridylyltransferase, EC 2.7.7.10, 2.7.7.64
   D-galactopyranose 1-phosphate + H+ + UTP <=> Diphosphate + UDP-D-galactose(2-)  (cytosol)
   Genes: SEEE0436_RS35225 or WP_000187473.1

8. UDPglucose 4-Epimerase, EC 5.1.3.2
   UDPglucose <=> UDP-D-galactose(2-)  (cytosol)
   Genes: SEEE0436_RS35220 or WP_001265465.1 or SEEE0436_RS28595

9. UDPglucose-Hexose-1-Phosphate Uridylyltransferase, EC 2.7.7.12
   D-galactopyranose 1-phosphate + UDPglucose <=> D-Glucose 1-phosphate + UDP-D-galactose(2-)  (cytosol)

10. UTP-Glucose-1-Phosphate Uridylyltransferase, EC 2.7.7.9
   D-Glucose 1-phosphate + H+ + UTP <=> Diphosphate + UDPglucose  (cytosol)
   Genes: SEEE0436_RS26115 or SEEE0436_RS39175 or WP_000981469.1 or WP_000729450.1

11. galactitol-1-phosphate:NAD+ oxidoreductase
   Galactitol 1-phosphate + NAD+ <=> L-Tagatose 6-phosphate + NADH  (cytosol)
   Genes: WP_000844185.1 or SEEE0436_RS30850

12. 1,4-Lactone hydroxyacylhydrolase
   1,4-Lactone + H2O <=> 4-Hydroxyacid + H+  (cytosol)
   Genes: WP_000560527.1